Nucleotide Salvage Pathway in Bacteroides thetaiotaomicron VPI-5482 (part 2 of 3)
Subsystem of modelJoint_HS_ALL_c400 (opencobra/cobratoolbox), a genome-scale metabolic model of Bacteroides thetaiotaomicron VPI-5482. It holds 796 reactions and 394 genes.

reaction | equation | compartment | EC | gene rule | PMID
ECDGK1: deoxyguanylate kinase (dGMP:ATP) | ECatp + ECdgmp <-> ECadp + ECdgdp | cytosol | - | b3648 | -
ECDTMPK: dTMP kinase | ECatp + ECdtmp <-> ECadp + ECdtdp | cytosol | - | b1098 | -
ECGK1: guanylate kinase (GMP:ATP) | ECatp + ECgmp <-> ECadp + ECgdp | cytosol | - | b3648 | -
ECNDPK1: nucleoside-diphosphate kinase (ATP:GDP) | ECatp + ECgdp <-> ECadp + ECgtp | cytosol | - | (b0474) or (b2518) | -
ECNDPK2: nucleoside-diphosphate kinase (ATP:UDP) | ECatp + ECudp <-> ECadp + ECutp | cytosol | - | (b0474) or (b2518) | -
ECNDPK3: nucleoside-diphosphate kinase (ATP:CDP) | ECatp + ECcdp <-> ECadp + ECctp | cytosol | - | (b2518) or (b0474) | -
ECNDPK4: nucleoside-diphosphate kinase (ATP:dTDP) | ECatp + ECdtdp <-> ECadp + ECdttp | cytosol | - | (b0474) or (b2518) | -
ECNDPK5: nucleoside-diphosphate kinase (ATP:dGDP) | ECatp + ECdgdp <-> ECadp + ECdgtp | cytosol | - | (b0474) or (b2518) | -
ECNDPK6: nucleoside-diphosphate kinase (ATP:dUDP) | ECatp + ECdudp <-> ECadp + ECdutp | cytosol | - | (b0474) or (b2518) | -
ECNDPK7: nucleoside-diphosphate kinase (ATP:dCDP) | ECatp + ECdcdp <-> ECadp + ECdctp | cytosol | - | (b0474) or (b2518) | -
ECNDPK8: nucleoside-diphosphate kinase (ATP:dADP) | ECatp + ECdadp <-> ECadp + ECdatp | cytosol | - | (b0474) or (b2518) | -
ECRNDR1: ribonucleoside-diphosphate reductase (ADP) | ECadp + ECtrdrd -> ECdadp + ECh2o + ECtrdox | cytosol | - | (b2234 and b2235 and b3781) or (b2234 and b2235 and b2582) | -
ECADPRDP: ADPribose diphosphatase | ECadprib + ECh2o -> ECamp + 2 ECh + ECr5p | cytosol | - | (b3397) or (b3034) | -
ECAMPN: AMP nucleosidase | ECamp + ECh2o -> ECade + ECr5p | cytosol | - | b1982 | -
ECADPT: adenine phosphoribosyltransferase | ECade + ECprpp -> ECamp + ECppi | cytosol | - | b0469 | -
ECNTD7: 5'-nucleotidase (AMP) | ECamp + ECh2o -> ECadn + ECpi | cytosol | - | b2744 | -
ECADNK1: adenosine kinase | ECadn + ECatp -> ECadp + ECamp + ECh | cytosol | - | b0474 | -
ECRNDR1B: ribonucleoside-diphosphate reductase (ADP) (glutaredoxin) | ECadp + ECgrxrd -> ECdadp + ECgrxox + ECh2o | cytosol | - | (b1654 and b2675 and b2676) or (b0849 and b2675 and b2676) or (b1064 and b2675 and b2676) or (b2675 and b2676 and b3610) | -
ECAP4AH: Ap4A hydrolase | ECap4a + ECh2o -> 2 ECadp + 2 ECh | cytosol | - | b0049 | -
ECUMPK: UMP kinase | ECatp + ECump <-> ECadp + ECudp | cytosol | - | (b0910) or (b0171) | -
ECURIDK2R: uridylate kinase (dUMP) | ECatp + ECdump <-> ECadp + ECdudp | cytosol | - | b0171 | -
ECRNDR4: ribonucleoside-diphosphate reductase (UDP) | ECtrdrd + ECudp -> ECdudp + ECh2o + ECtrdox | cytosol | - | (b2234 and b2235 and b2582) or (b2234 and b2235 and b3781) | -
ECAP5AH: Ap5A hydrolase | ECap5a + ECh2o -> ECadp + ECatp + 2 ECh | cytosol | - | b0049 | -
ECADNCYC: adenylate cyclase | ECatp -> ECcamp + ECppi | cytosol | - | b3806 | -
ECPDE1: 3',5'-cyclic-nucleotide phosphodiesterase | ECcamp + ECh2o -> ECamp + ECh | cytosol | - | b1489 | -
ECATPHS: ATP amine hydrolysis (spontaneous) | ECatp + ECh + ECh2o -> ECitp + ECnh4 | cytosol | - | none (spontaneous) | -
ECNTP10: nucleoside-triphosphatase (ITP) | ECh2o + ECitp -> ECh + ECidp + ECpi | cytosol | - | (b4394) or (b4161) | -
ECCSND: Cytosine deaminase | ECcsn + ECh + ECh2o -> ECnh4 + ECura | cytosol | - | b0337 | -
ECDURIPP: deoxyuridine phosphorylase | ECduri + ECpi <-> EC2dr1p + ECura | cytosol | - | (b4382) or (b4384) | -
ECPUNP2: purine-nucleoside phosphorylase (Deoxyadenosine) | ECdad-2 + ECpi <-> EC2dr1p + ECade | cytosol | - | b4384 | -
ECPUNP4: purine-nucleoside phosphorylase (Deoxyguanosine) | ECdgsn + ECpi <-> EC2dr1p + ECgua | cytosol | - | (b2407) or (b4384) | -
ECPUNP6: purine-nucleoside phosphorylase (Deoxyinosine) | ECdin + ECpi <-> EC2dr1p + EChxan | cytosol | - | (b2407) or (b4384) | -
ECTMDPP: thymidine phosphorylase | ECpi + ECthymd <-> EC2dr1p + ECthym | cytosol | - | b4382 | -
ECPUNP5: purine-nucleoside phosphorylase (Inosine) | ECins + ECpi <-> EChxan + ECr1p | cytosol | - | (b2407) or (b4384) | -
ECPUNP1: purine-nucleoside phosphorylase (Adenosine) | ECadn + ECpi <-> ECade + ECr1p | cytosol | - | b4384 | -
ECPUNP3: purine-nucleoside phosphorylase (Guanosine) | ECgsn + ECpi <-> ECgua + ECr1p | cytosol | - | (b2407) or (b4384) | -
ECGUAD: guanine deaminase | ECgua + ECh + ECh2o -> ECnh4 + ECxan | cytosol | - | b2883 | -
ECPUNP7: purine-nucleoside phosphorylase (Xanthosine) | ECpi + ECxtsn <-> ECr1p + ECxan | cytosol | - | b2407 | -
ECPYNP2R: pyrimidine-nucleoside phosphorylase (uracil) | ECpi + ECuri <-> ECr1p + ECura | cytosol | - | b3831 | -
ECUPPRT: uracil phosphoribosyltransferase | ECprpp + ECura -> ECppi + ECump | cytosol | - | b2498 | -
ECNNATR: nicotinate-nucleotide adenylyltransferase | ECatp + ECh + ECnicrnt <-> ECdnad + ECppi | cytosol | - | b0639 | -
ECNTD2: 5'-nucleotidase (UMP) | ECh2o + ECump -> ECpi + ECuri | cytosol | - | (b2744) or (b4374) | -
ECURIK2: uridine kinase (GTP:Uridine) | ECgtp + ECuri -> ECgdp + ECh + ECump | cytosol | - | b2066 | -
ECRNDR2: ribonucleoside-diphosphate reductase (GDP) | ECgdp + ECtrdrd -> ECdgdp + ECh2o + ECtrdox | cytosol | - | (b2234 and b2235 and b2582) or (b2234 and b2235 and b3781) | -
ECCMPN: CMP nucleosidase | ECcmp + ECh2o -> ECcsn + ECr5p | cytosol | - | NONE | -
ECCYTD: cytidine deaminase | ECcytd + ECh + ECh2o -> ECnh4 + ECuri | cytosol | - | b2143 | -
ECDADA: Deoxyadenosine deaminase | ECdad-2 + ECh + ECh2o -> ECdin + ECnh4 | cytosol | - | b1623 | -
ECDATPHS: dATP amine hydrolysis (spontaneous) | ECdatp + ECh + ECh2o -> ECditp + ECnh4 | cytosol | - | none (spontaneous) | -
ECNTP11: nucleoside-triphosphatase (dITP) | ECditp + ECh2o -> ECdidp + ECh + ECpi | cytosol | - | b4394 | -
ECDCTPD: dCTP deaminase | ECdctp + ECh + ECh2o -> ECdutp + ECnh4 | cytosol | - | b2065 | -
ECDUTPDP: dUTP diphosphatase | ECdutp + ECh2o -> ECdump + ECh + ECppi | cytosol | - | (b3640) or (b2251) | -
ECNTD1: 5'-nucleotidase (dUMP) | ECdump + ECh2o -> ECduri + ECpi | cytosol | - | (b2291) or (b2744) or (b4374) | -
ECDURIK1: deoxyuridine kinase (ATP:Deoxyuridine) | ECatp + ECduri -> ECadp + ECdump + ECh | cytosol | - | b1238 | -
ECTMDS: thymidylate synthase | ECdump + ECmlthf -> ECdhf + ECdtmp | cytosol | - | b2827 | -
ECNTD5: 5'-nucleotidase (dTMP) | ECdtmp + ECh2o -> ECpi + ECthymd | cytosol | - | (b2291) or (b2744) or (b4374) | -
ECTMDK1: thymidine kinase (ATP:thymidine) | ECatp + ECthymd -> ECadp + ECdtmp + ECh | cytosol | - | b1238 | -
ECDCYTD: deoxycytidine deaminase | ECdcyt + ECh + ECh2o -> ECduri + ECnh4 | cytosol | - | b2143 | -
ECGTPHS: GTP amine hydrolysis (spontaneous) | ECgtp + ECh + ECh2o -> ECnh4 + ECxtp | cytosol | - | none (spontaneous) | -
ECNTP12: nucleoside-triphosphatase (XTP) | ECh2o + ECxtp -> ECh + ECpi + ECxdp | cytosol | - | b4394 | -
ECNTPP11: Nucleoside triphosphate pyrophosphorylase (xtp) | ECh2o + ECxtp -> ECh + ECppi + ECxmp | cytosol | - | b2954 | -
ECNTD10: 5'-nucleotidase (XMP) | ECh2o + ECxmp -> ECpi + ECxtsn | cytosol | - | b2744 | -
ECXTSNH: Xanthosine hydrolase | ECh2o + ECxtsn -> ECrib-D + ECxan | cytosol | - | b0030 | -
ECXAND: xanthine dehydrogenase | ECh2o + ECnad + ECxan -> ECh + ECnadh + ECurate | cytosol | - | b2866 and b2867 and b2868 | -
ECXPPT: xanthine phosphoribosyltransferase | ECprpp + ECxan -> ECppi + ECxmp | cytosol | - | b0238 | -
ECNTPP10: Nucleoside triphosphate pyrophosphorylase (ditp) | ECditp + ECh2o -> ECdimp + ECh + ECppi | cytosol | - | b2954 | -
ECNTD12: 5'-nucleotidase (dIMP) | ECdimp + ECh2o -> ECdin + ECpi | cytosol | - | (b2291) or (b2744) | -
ECGP4GH: Gp4G hydrolase | ECgp4g + ECh2o -> 2 ECgdp + 2 ECh | cytosol | - | b0049 | -
ECRNDR2B: ribonucleoside-diphosphate reductase (GDP) (glutaredoxin) | ECgdp + ECgrxrd -> ECdgdp + ECgrxox + ECh2o | cytosol | - | (b2675 and b2676 and b3610) or (b1064 and b2675 and b2676) or (b1654 and b2675 and b2676) or (b0849 and b2675 and b2676) | -
ECNTD3: 5'-nucleotidase (dCMP) | ECdcmp + ECh2o -> ECdcyt + ECpi | cytosol | - | (b2291) or (b2744) | -
ECNTD4: 5'-nucleotidase (CMP) | ECcmp + ECh2o -> ECcytd + ECpi | cytosol | - | b2744 | -
ECCYTDK2: cytidine kinase (GTP) | ECcytd + ECgtp -> ECcmp + ECgdp + ECh | cytosol | - | b2066 | -
ECNTD6: 5'-nucleotidase (dAMP) | ECdamp + ECh2o -> ECdad-2 + ECpi | cytosol | - | (b2291) or (b2744) | -
ECNTD8: 5'-nucleotidase (dGMP) | ECdgmp + ECh2o -> ECdgsn + ECpi | cytosol | - | (b2291) or (b2744) | -
ECNTD9: 5'-nucleotidase (GMP) | ECgmp + ECh2o -> ECgsn + ECpi | cytosol | - | b2744 | -
ECGSNK: guanosine kinase | ECatp + ECgsn -> ECadp + ECgmp + ECh | cytosol | - | b0477 | -
ECNTP1: nucleoside-triphosphatase (ATP) | ECatp + ECh2o -> ECadp + ECh + ECpi | cytosol | - | (b0650) or (b4161) | -
ECNTP3: nucleoside-triphosphatase (GTP) | ECgtp + ECh2o -> ECgdp + ECh + ECpi | cytosol | - | b4161 | -
ECNTP5: nucleoside-triphosphatase (CTP) | ECctp + ECh2o -> ECcdp + ECh + ECpi | cytosol | - | b4161 | -
ECRNDR3: ribonucleoside-diphosphate reductase (CDP) | ECcdp + ECtrdrd -> ECdcdp + ECh2o + ECtrdox | cytosol | - | (b2234 and b2235 and b2582) or (b2234 and b2235 and b3781) | -
ECNTPP1: Nucleoside triphosphate pyrophosphorylase (dgtp) | ECdgtp + ECh2o -> ECdgmp + ECh + ECppi | cytosol | - | (b2781) or (b0099) | -
ECNTPP2: Nucleoside triphosphate pyrophosphorylase (gtp) | ECgtp + ECh2o -> ECgmp + ECh + ECppi | cytosol | - | (b2781) or (b0099) | -
ECNTPP3: Nucleoside triphosphate pyrophosphorylase (dctp) | ECdctp + ECh2o -> ECdcmp + ECh + ECppi | cytosol | - | (b2781) or (b1759) or (b2251) | -
ECNTPP4: Nucleoside triphosphate pyrophosphorylase (ctp) | ECctp + ECh2o -> ECcmp + ECh + ECppi | cytosol | - | (b2781) or (b1759) | -
ECNTPP5: Nucleoside triphosphate pyrophosphorylase (datp) | ECdatp + ECh2o -> ECdamp + ECh + ECppi | cytosol | - | (b2781) or (b1865) | -
ECNTPP6: Nucleoside triphosphate pyrophosphorylase (atp) | ECatp + ECh2o -> ECamp + ECh + ECppi | cytosol | - | b2781 | -
ECNTPP7: Nucleoside triphosphate pyrophosphorylase (dttp) | ECdttp + ECh2o -> ECdtmp + ECh + ECppi | cytosol | - | (b2781) or (b2251) | -
ECNTPP8: Nucleoside triphosphate pyrophosphorylase (utp) | ECh2o + ECutp -> ECh + ECppi + ECump | cytosol | - | b2781 | -
ECNTPP9: Nucleoside triphosphate pyrophosphorylase (itp) | ECh2o + ECitp -> ECh + ECimp + ECppi | cytosol | - | b2954 | -
ECNTPTP1: Nucleoside triphosphate tripolyhydrolase | ECdgtp + ECh2o -> ECdgsn + ECpppi | cytosol | - | b0160 | -
ECNTPTP2: Nucleoside triphosphate tripolyhydrolase | ECgtp + ECh2o -> ECgsn + ECpppi | cytosol | - | b0160 | -
ECRNDR3B: ribonucleoside-diphosphate reductase (CDP) (glutaredoxin) | ECcdp + ECgrxrd -> ECdcdp + ECgrxox + ECh2o | cytosol | - | (b1654 and b2675 and b2676) or (b1064 and b2675 and b2676) or (b0849 and b2675 and b2676) or (b2675 and b2676 and b3610) | -
ECGUAPRT: guanine phosphoribosyltransferase | ECgua + ECprpp -> ECgmp + ECppi | cytosol | - | (b0238) or (b0125) | -
ECRNTR1C: ribonucleoside-triphosphate reductase (ATP) (flavodoxin) | ECatp + ECfldrd -> ECdatp + ECfldox + ECh2o | cytosol | - | (b2895 and b3924 and b4237 and b4238) or (b2895 and b4238) or (b0684 and b4238) or (b0684 and b3924 and b4237 and b4238) | -
ECRNDR4B: ribonucleoside-diphosphate reductase (UDP) (glutaredoxin) | ECgrxrd + ECudp -> ECdudp + ECgrxox + ECh2o | cytosol | - | (b1064 and b2675 and b2676) or (b2675 and b2676 and b3610) or (b1654 and b2675 and b2676) or (b0849 and b2675 and b2676) | -
ECRNTR3C: ribonucleoside-triphosphate reductase (CTP) (flavodoxin) | ECctp + ECfldrd -> ECdctp + ECfldox + ECh2o | cytosol | - | (b2895 and b4238) or (b0684 and b3924 and b4237 and b4238) or (b0684 and b4238) or (b2895 and b3924 and b4237 and b4238) | -
ECRNTR4C: ribonucleoside-triphosphate reductase (UTP) (flavodoxin) | ECfldrd + ECutp -> ECdutp + ECfldox + ECh2o | cytosol | - | (b0684 and b3924 and b4237 and b4238) or (b2895 and b4238) or (b0684 and b4238) or (b2895 and b3924 and b4237 and b4238) | -
ECRNTR2C: ribonucleoside-triphosphate reductase (GTP) (flavodoxin) | ECfldrd + ECgtp -> ECdgtp + ECfldox + ECh2o | cytosol | - | (b0684 and b4238) or (b2895 and b4238) or (b2895 and b3924 and b4237 and b4238) or (b0684 and b3924 and b4237 and b4238) | -
KPADA: Adenosine deaminase | KPh2o + KPh + KPadn -> KPins + KPnh4 | cytosol | - | KPN_01958 | -
KPINSH: Inosine hydrolase | KPh2o + KPins -> KPhxan + KPrib-D | cytosol | - | KPN_00025 | -
KPHXPRT: hypoxanthine phosphoribosyltransferase (Hypoxanthine) | KPhxan + KPprpp -> KPppi + KPimp | cytosol | - | KPN_00250 or KPN_00133 | -
KPNTD11: 5'-nucleotidase (IMP) | KPh2o + KPimp -> KPpi + KPins | cytosol | - | KPN_03106 | -
KPINSK: insosine kinase | KPatp + KPins -> KPh + KPadp + KPimp | cytosol | - | KPN_00458 | -
KPADK1: adenylate kinase | KPatp + KPamp <-> 2 KPadp | cytosol | - | KPN_00456 | -
KPADK3: adentylate kinase (GTP) | KPamp + KPgtp <-> KPadp + KPgdp | cytosol | - | KPN_00456 | -
KPADK4: adentylate kinase (ITP) | KPamp + KPitp <-> KPadp + KPidp | cytosol | - | KPN_00456 | -
KPCYTK1: cytidylate kinase (CMP) | KPatp + KPcmp <-> KPadp + KPcdp | cytosol | - | KPN_00937 | -
KPCYTK2: cytidylate kinase (dCMP) | KPatp + KPdcmp <-> KPadp + KPdcdp | cytosol | - | KPN_00937 | -
KPDADK: deoxyadenylate kinase | KPatp + KPdamp <-> KPadp + KPdadp | cytosol | - | KPN_00456 | -
KPDGK1: deoxyguanylate kinase (dGMP:ATP) | KPatp + KPdgmp <-> KPadp + KPdgdp | cytosol | - | KPN_03996 | -
KPDTMPK: dTMP kinase | KPatp + KPdtmp <-> KPadp + KPdtdp | cytosol | - | KPN_01096 | -
KPGK1: guanylate kinase (GMP:ATP) | KPatp + KPgmp <-> KPadp + KPgdp | cytosol | - | KPN_03996 | -
KPNDPK1: nucleoside-diphosphate kinase (ATP:GDP) | KPatp + KPgdp <-> KPadp + KPgtp | cytosol | - | KPN_02848 or KPN_00456 | -
KPNDPK2: nucleoside-diphosphate kinase (ATP:UDP) | KPatp + KPudp <-> KPadp + KPutp | cytosol | - | KPN_00456 or KPN_02848 | -
KPNDPK3: nucleoside-diphosphate kinase (ATP:CDP) | KPatp + KPcdp <-> KPadp + KPctp | cytosol | - | KPN_02848 or KPN_00456 | -
KPNDPK4: nucleoside-diphosphate kinase (ATP:dTDP) | KPatp + KPdtdp <-> KPadp + KPdttp | cytosol | - | KPN_00456 or KPN_02848 | -
KPNDPK5: nucleoside-diphosphate kinase (ATP:dGDP) | KPatp + KPdgdp <-> KPadp + KPdgtp | cytosol | - | KPN_00456 or KPN_02848 | -
KPNDPK6: nucleoside-diphosphate kinase (ATP:dUDP) | KPatp + KPdudp <-> KPadp + KPdutp | cytosol | - | KPN_00456 or KPN_02848 | -
KPNDPK7: nucleoside-diphosphate kinase (ATP:dCDP) | KPatp + KPdcdp <-> KPadp + KPdctp | cytosol | - | KPN_02848 or KPN_00456 | -
KPNDPK8: nucleoside-diphosphate kinase (ATP:dADP) | KPatp + KPdadp <-> KPadp + KPdatp | cytosol | - | KPN_02848 or KPN_00456 | -
KPRNDR1: ribonucleoside-diphosphate reductase (ADP) | KPadp + KPtrdrd -> KPh2o + KPdadp + KPtrdox | cytosol | - | KPN_02642 and KPN_04282 and KPN_02643 or KPN_02642 and KPN_02643 and KPN_02905 | -
KPADPRDP: ADPribose diphosphatase | KPh2o + KPadprib -> 2 KPh + KPamp + KPr5p | cytosol | - | KPN_03768 | -
KPAMPN: AMP nucleosidase | KPh2o + KPamp -> KPade + KPr5p | cytosol | - | KPN_02445 | -
KPADPT: adenine phosphoribosyltransferase | KPade + KPprpp -> KPamp + KPppi | cytosol | - | KPN_00451 | -
KPNTD7: 5'-nucleotidase (AMP) | KPh2o + KPamp -> KPpi + KPadn | cytosol | - | KPN_03106 | -
KPADNK1: adenosine kinase | KPatp + KPadn -> KPh + KPadp + KPamp | cytosol | - | KPN_00456 | -
KPRNDR1b: ribonucleoside-diphosphate reductase (ADP) (glutaredoxin) | KPadp + KPgrxrd -> KPh2o + KPdadp + KPgrxox | cytosol | - | KPN_03007 and KPN_03006 and KPN_00880 or KPN_03006 and KPN_03007 and KPN_01992 or KPN_03006 and KPN_03007 and KPN_03954 | -
KPAP4AH: Ap4A hydrolase | KPh2o + KPap4a -> 2 KPh + 2 KPadp | cytosol | - | KPN_00046 | -
KPUMPK: UMP kinase | KPatp + KPump <-> KPadp + KPudp | cytosol | - | KPN_00937 or KPN_00184 | -
KPURIDK2r: uridylate kinase (dUMP) | KPatp + KPdump <-> KPadp + KPdudp | cytosol | - | KPN_00184 | -
KPRNDR4: ribonucleoside-diphosphate reductase (UDP) | KPudp + KPtrdrd -> KPh2o + KPtrdox + KPdudp | cytosol | - | KPN_02642 and KPN_04282 and KPN_02643 or KPN_02642 and KPN_02643 and KPN_02905 | -
KPAP5AH: Ap5A hydrolase | KPh2o + KPap5a -> 2 KPh + KPatp + KPadp | cytosol | - | KPN_00046 | -
KPADNCYC: adenylate cyclase | KPatp -> KPppi + KPcamp | cytosol | - | KPN_04305 | -
KPPDE1: 3',5'-cyclic-nucleotide phosphodiesterase | KPh2o + KPcamp -> KPh + KPamp | cytosol | - | KPN_02455 | -
KPCSND: Cytosine deaminase | KPh2o + KPh + KPcsn -> KPnh4 + KPura | cytosol | - | KPN_03751 or KPN_00632 | -
KPDURIPP: deoxyuridine phosphorylase | KPpi + KPduri <-> KPura + KP2dr1p | cytosol | - | KPN_04840 or KPN_04838 | -
KPPUNP2: purine-nucleoside phosphorylase (Deoxyadenosine) | KPpi + KPdad-2 <-> KPade + KP2dr1p | cytosol | - | KPN_04840 | -
KPPUNP4: purine-nucleoside phosphorylase (Deoxyguanosine) | KPpi + KPdgsn <-> KP2dr1p + KPgua | cytosol | - | KPN_04840 | -
KPPUNP6: purine-nucleoside phosphorylase (Deoxyinosine) | KPpi + KPdin <-> KPhxan + KP2dr1p | cytosol | - | KPN_04840 | -
KPTMDPP: thymidine phosphorylase | KPpi + KPthymd <-> KP2dr1p + KPthym | cytosol | - | KPN_04838 | -
KPPUNP5: purine-nucleoside phosphorylase (Inosine) | KPpi + KPins <-> KPhxan + KPr1p | cytosol | - | KPN_04840 | -
KPPUNP1: purine-nucleoside phosphorylase (Adenosine) | KPpi + KPadn <-> KPade + KPr1p | cytosol | - | KPN_04840 | -
KPPUNP3: purine-nucleoside phosphorylase (Guanosine) | KPpi + KPgsn <-> KPgua + KPr1p | cytosol | - | KPN_04840 | -
KPGUAD: guanine deaminase | KPh2o + KPh + KPgua -> KPnh4 + KPxan | cytosol | - | KPN_01791 | -
KPXPPT: xanthine phosphoribosyltransferase | KPprpp + KPxan -> KPppi + KPxmp | cytosol | - | KPN_00250 | -
KPNNATr: nicotinate-nucleotide adenylyltransferase | KPh + KPatp + KPnicrnt <-> KPppi + KPdnad | cytosol | - | KPN_00671 | -
KPNTD10: 5'-nucleotidase (XMP) | KPh2o + KPxmp -> KPpi + KPxtsn | cytosol | - | KPN_03106 | -
KPPYNP2r: pyrimidine-nucleoside phosphorylase (uracil) | KPpi + KPuri <-> KPura + KPr1p | cytosol | - | KPN_04327 | -
KPUPPRT: uracil phosphoribosyltransferase | KPprpp + KPura -> KPppi + KPump | cytosol | - | KPN_02821 | -
KPNTD2: 5'-nucleotidase (UMP) | KPh2o + KPump -> KPpi + KPuri | cytosol | - | KPN_04830 or KPN_03106 | -
KPURIK2: uridine kinase (GTP:Uridine) | KPgtp + KPuri -> KPh + KPump + KPgdp | cytosol | - | KPN_02519 | -
KPRNDR2: ribonucleoside-diphosphate reductase (GDP) | KPgdp + KPtrdrd -> KPh2o + KPdgdp + KPtrdox | cytosol | - | KPN_02642 and KPN_02643 and KPN_02905 or KPN_02642 and KPN_04282 and KPN_02643 | -
KPCYTD: cytidine deaminase | KPh2o + KPh + KPcytd -> KPnh4 + KPuri | cytosol | - | KPN_02584 | -
KPDADA: Deoxyadenosine deaminase | KPh2o + KPh + KPdad-2 -> KPnh4 + KPdin | cytosol | - | KPN_01958 | -
KPDCTPD: dCTP deaminase | KPh2o + KPh + KPdctp -> KPnh4 + KPdutp | cytosol | - | KPN_02518 | -
KPDUTPDP: dUTP diphosphatase | KPh2o + KPdutp -> KPh + KPppi + KPdump | cytosol | - | KPN_02657 or KPN_03980 | -
KPNTD1: 5'-nucleotidase (dUMP) | KPh2o + KPdump -> KPpi + KPduri | cytosol | - | KPN_02681 or KPN_03106 or KPN_04830 | -
KPDURIK1: deoxyuridine kinase (ATP:Deoxyuridine) | KPatp + KPduri -> KPh + KPadp + KPdump | cytosol | - | KPN_02200 | -
KPTMDS: thymidylate synthase | KPdump + KPmlthf -> KPdhf + KPdtmp | cytosol | - | KPN_03236 | -
KPNTD5: 5'-nucleotidase (dTMP) | KPh2o + KPdtmp -> KPpi + KPthymd | cytosol | - | KPN_03106 or KPN_02681 or KPN_04830 | -
KPTMDK1: thymidine kinase (ATP:thymidine) | KPatp + KPthymd -> KPh + KPadp + KPdtmp | cytosol | - | KPN_02200 | -
KPDCYTD: deoxycytidine deaminase | KPh2o + KPh + KPdcyt -> KPnh4 + KPduri | cytosol | - | KPN_02584 | -
KPGP4GH: Gp4G hydrolase | KPh2o + KPgp4g -> 2 KPh + 2 KPgdp | cytosol | - | KPN_00046 | -
KPRNDR2b: ribonucleoside-diphosphate reductase (GDP) (glutaredoxin) | KPgdp + KPgrxrd -> KPh2o + KPdgdp + KPgrxox | cytosol | - | KPN_03006 and KPN_03007 and KPN_00880 or KPN_03007 and KPN_03006 and KPN_01992 or KPN_03006 and KPN_03007 and KPN_03954 | -
KPNTD12: 5'-nucleotidase (dIMP) | KPh2o + KPdimp -> KPpi + KPdin | cytosol | - | KPN_02681 or KPN_03106 | -
KPNTD3: 5'-nucleotidase (dCMP) | KPh2o + KPdcmp -> KPpi + KPdcyt | cytosol | - | KPN_03106 or KPN_02681 | -
KPNTD4: 5'-nucleotidase (CMP) | KPh2o + KPcmp -> KPpi + KPcytd | cytosol | - | KPN_03106 | -
KPCYTDK2: cytidine kinase (GTP) | KPgtp + KPcytd -> KPh + KPgdp + KPcmp | cytosol | - | KPN_02519 | -
KPNTD6: 5'-nucleotidase (dAMP) | KPh2o + KPdamp -> KPpi + KPdad-2 | cytosol | - | KPN_03106 or KPN_02681 | -
KPNTD8: 5'-nucleotidase (dGMP) | KPh2o + KPdgmp -> KPpi + KPdgsn | cytosol | - | KPN_03106 or KPN_02681 | -
KPNTD9: 5'-nucleotidase (GMP) | KPh2o + KPgmp -> KPpi + KPgsn | cytosol | - | KPN_03106 | -
KPGSNK: guanosine kinase | KPatp + KPgsn -> KPh + KPadp + KPgmp | cytosol | - | KPN_00458 | -
KPNTP1: nucleoside-triphosphatase (ATP) | KPh2o + KPatp -> KPh + KPadp + KPpi | cytosol | - | KPN_04558 | -
KPNTP10: nucleoside-triphosphatase (ITP) | KPh2o + KPitp -> KPh + KPpi + KPidp | cytosol | - | KPN_04849 or KPN_04558 | -
KPNTP11: nucleoside-triphosphatase (dITP) | KPh2o + KPditp -> KPh + KPpi + KPdidp | cytosol | - | KPN_04849 | -
KPNTP12: nucleoside-triphosphatase (XTP) | KPh2o + KPxtp -> KPh + KPpi + KPxdp | cytosol | - | KPN_04849 | -
KPNTP3: nucleoside-triphosphatase (GTP) | KPh2o + KPgtp -> KPh + KPpi + KPgdp | cytosol | - | KPN_04558 | -
KPNTP5: nucleoside-triphosphatase (CTP) | KPh2o + KPctp -> KPh + KPpi + KPcdp | cytosol | - | KPN_04558 | -
KPRNDR3: ribonucleoside-diphosphate reductase (CDP) | KPcdp + KPtrdrd -> KPh2o + KPdcdp + KPtrdox | cytosol | - | KPN_02642 and KPN_02643 and KPN_02905 or KPN_02642 and KPN_04282 and KPN_02643 | -
KPNTPP1: Nucleoside triphosphate pyrophosphorylase (dgtp) | KPh2o + KPdgtp -> KPh + KPppi + KPdgmp | cytosol | - | KPN_03125 or KPN_00103 | -
KPNTPP10: Nucleoside triphosphate pyrophosphorylase (ditp) | KPh2o + KPditp -> KPh + KPppi + KPdimp | cytosol | - | KPN_03388 | -
KPNTPP11: Nucleoside triphosphate pyrophosphorylase (xtp) | KPh2o + KPxtp -> KPh + KPppi + KPxmp | cytosol | - | KPN_03388 | -
KPNTPP2: Nucleoside triphosphate pyrophosphorylase (gtp) | KPh2o + KPgtp -> KPh + KPppi + KPgmp | cytosol | - | KPN_03125 or KPN_00103 | -
KPNTPP3: Nucleoside triphosphate pyrophosphorylase (dctp) | KPh2o + KPdctp -> KPh + KPppi + KPdcmp | cytosol | - | KPN_03125 or KPN_01211 or KPN_02657 | -
KPNTPP4: Nucleoside triphosphate pyrophosphorylase (ctp) | KPh2o + KPctp -> KPh + KPppi + KPcmp | cytosol | - | KPN_03125 or KPN_01211 | -
KPNTPP5: Nucleoside triphosphate pyrophosphorylase (datp) | KPh2o + KPdatp -> KPh + KPppi + KPdamp | cytosol | - | KPN_02379 or KPN_03125 | -
KPNTPP6: Nucleoside triphosphate pyrophosphorylase (atp) | KPh2o + KPatp -> KPh + KPamp + KPppi | cytosol | - | KPN_03125 | -
KPNTPP7: Nucleoside triphosphate pyrophosphorylase (dttp) | KPh2o + KPdttp -> KPh + KPppi + KPdtmp | cytosol | - | KPN_02657 or KPN_03125 | -
KPNTPP8: Nucleoside triphosphate pyrophosphorylase (utp) | KPh2o + KPutp -> KPh + KPppi + KPump | cytosol | - | KPN_03125 | -
KPNTPP9: Nucleoside triphosphate pyrophosphorylase (itp) | KPh2o + KPitp -> KPh + KPppi + KPimp | cytosol | - | KPN_03388 | -
KPNTPTP1: Nucleoside triphosphate tripolyhydrolase | KPh2o + KPdgtp -> KPpppi + KPdgsn | cytosol | - | KPN_00175 | -
KPNTPTP2: Nucleoside triphosphate tripolyhydrolase | KPh2o + KPgtp -> KPpppi + KPgsn | cytosol | - | KPN_00175 | -
KPXTSNH: Xanthosine hydrolase | KPh2o + KPxtsn -> KPrib-D + KPxan | cytosol | - | KPN_00025 | -
KPRNDR3b: ribonucleoside-diphosphate reductase (CDP) (glutaredoxin) | KPcdp + KPgrxrd -> KPh2o + KPdcdp + KPgrxox | cytosol | - | KPN_03006 and KPN_03007 and KPN_03954 or KPN_03006 and KPN_03007 and KPN_00880 or KPN_03006 and KPN_01992 and KPN_03007 | -
KPGUAPRT: guanine phosphoribosyltransferase | KPprpp + KPgua -> KPppi + KPgmp | cytosol | - | KPN_00133 or KPN_00250 | -
KPRNTR1c: ribonucleoside-triphosphate reductase (ATP) (flavodoxin) | KPatp + KPfldrd -> KPh2o + KPdatp + KPfldox | cytosol | - | KPN_00707 and KPN_04646 and KPN_04002 and KPN_04645 or KPN_03323 and KPN_04646 and KPN_04002 and KPN_04645 or KPN_04646 and KPN_03323 or KPN_04646 and KPN_00707 | -
KPRNDR4b: ribonucleoside-diphosphate reductase (UDP) (glutaredoxin) | KPudp + KPgrxrd -> KPh2o + KPgrxox + KPdudp | cytosol | - | KPN_03007 and KPN_03006 and KPN_03954 or KPN_03006 and KPN_03007 and KPN_00880 or KPN_03006 and KPN_03007 and KPN_01992 | -
KPRNTR3c: ribonucleoside-triphosphate reductase (CTP) (flavodoxin) | KPctp + KPfldrd -> KPh2o + KPdctp + KPfldox | cytosol | - | KPN_04646 and KPN_03323 or KPN_00707 and KPN_04646 and KPN_04002 and KPN_04645 or KPN_03323 and KPN_04646 and KPN_04002 and KPN_04645 or KPN_04646 and KPN_00707 | -
KPRNTR4c: ribonucleoside-triphosphate reductase (UTP) (flavodoxin) | KPutp + KPfldrd -> KPh2o + KPdutp + KPfldox | cytosol | - | KPN_00707 and KPN_04646 and KPN_04002 and KPN_04645 or KPN_04646 and KPN_03323 or KPN_04646 and KPN_00707 or KPN_03323 and KPN_04646 and KPN_04002 and KPN_04645 | -
KPRNTR2c: ribonucleoside-triphosphate reductase (GTP) (flavodoxin) | KPgtp + KPfldrd -> KPh2o + KPdgtp + KPfldox | cytosol | - | KPN_00707 and KPN_04646 and KPN_04002 and KPN_04645 or KPN_04646 and KPN_03323 or KPN_04646 and KPN_00707 or KPN_03323 and KPN_04646 and KPN_04002 and KPN_04645 | -
SEADA: Adenosine deaminase | SEh2o + SEh + SEadn -> SEnh4 + SEins | cytosol | - | STM1463 | -
SEINSH: Inosine hydrolase | SEh2o + SEins -> SErib-D + SEhxan | cytosol | - | STM0051 | -
SEHXPRT: hypoxanthine phosphoribosyltransferase Hypoxanthine | SEprpp + SEhxan -> SEppi + SEimp | cytosol | - | STM0317 or STM0170 | -
SENTD11: 5 nucleotidase IMP | SEh2o + SEimp -> SEpi + SEins | cytosol | - | STM2927 | -
SEINSK: insosine kinase | SEatp + SEins -> SEadp + SEh + SEimp | cytosol | - | STM0491 | -
SEADK3: adentylate kinase GTP | SEamp + SEgtp <-> SEadp + SEgdp | cytosol | - | STM0488 | -
SEADK4: adentylate kinase ITP | SEamp + SEitp <-> SEadp + SEidp | cytosol | - | STM0488 | -
SECYTK1: cytidylate kinase CMP | SEatp + SEcmp <-> SEadp + SEcdp | cytosol | - | STM0980 | -
SECYTK2: cytidylate kinase dCMP | SEatp + SEdcmp <-> SEadp + SEdcdp | cytosol | - | STM0980 | -
SEDADK: deoxyadenylate kinase | SEatp + SEdamp <-> SEadp + SEdadp | cytosol | - | STM0488 | -
SEDGK1: deoxyguanylate kinase dGMPATP | SEatp + SEdgmp <-> SEadp + SEdgdp | cytosol | - | STM3740 | -
SEDTMPK: dTMP kinase | SEatp + SEdtmp <-> SEadp + SEdtdp | cytosol | - | STM1200 | -
SEGK1: guanylate kinase GMPATP | SEatp + SEgmp <-> SEadp + SEgdp | cytosol | - | STM3740 | -
SENDPK1: nucleoside diphosphate kinase ATPGDP | SEatp + SEgdp <-> SEadp + SEgtp | cytosol | - | STM0488 or STM2526 | -
SENDPK2: nucleoside diphosphate kinase ATPUDP | SEatp + SEudp <-> SEadp + SEutp | cytosol | - | STM0488 or STM2526 | -
SENDPK3: nucleoside diphosphate kinase ATPCDP | SEatp + SEcdp <-> SEadp + SEctp | cytosol | - | STM0488 or STM2526 | -
SENDPK4: nucleoside diphosphate kinase ATPdTDP | SEatp + SEdtdp <-> SEadp + SEdttp | cytosol | - | STM2526 or STM0488 | -
SENDPK5: nucleoside diphosphate kinase ATPdGDP | SEatp + SEdgdp <-> SEadp + SEdgtp | cytosol | - | STM2526 or STM0488 | -
SENDPK6: nucleoside diphosphate kinase ATPdUDP | SEatp + SEdudp <-> SEadp + SEdutp | cytosol | - | STM0488 or STM2526 | -
SENDPK7: nucleoside diphosphate kinase ATPdCDP | SEatp + SEdcdp <-> SEadp + SEdctp | cytosol | - | STM2526 or STM0488 | -
SENDPK8: nucleoside diphosphate kinase ATPdADP | SEatp + SEdadp <-> SEadp + SEdatp | cytosol | - | STM2526 or STM0488 | -
SERNDR1: ribonucleoside diphosphate reductase ADP | SEadp + SEtrdrd -> SEh2o + SEdadp + SEtrdox | cytosol | - | (STM2277 and STM2278) or (STM2807 and STM2808) | -
SEADPRDP: ADPribose diphosphatase | SEh2o + SEadprib -> 2 SEh + SEamp + SEr5p | cytosol | - | STM3185 | -
SEADK1: adenylate kinase | SEatp + SEamp -> 2 SEadp | cytosol | - | STM0488 | -
SERNDR1b: ribonucleoside diphosphate reductase ADP  glutaredoxin | SEadp + SEgrxrd -> SEh2o + SEdadp + SEgrxox | cytosol | - | (STM1433 and (STM2807 and STM2808)) or (STM0872 and (STM2807 and STM2808)) or (STM1165 and (STM2807 and STM2808)) or (STM3702 and (STM2807 and STM2808)) | -
SEAMPN: AMP nucleosidase | SEh2o + SEamp -> SEade + SEr5p | cytosol | - | STM2009 | -
SEADPT: adenine phosphoribosyltransferase | SEade + SEprpp -> SEppi + SEamp | cytosol | - | STM0483 | -
SENTD7: 5 nucleotidase AMP | SEh2o + SEamp -> SEpi + SEadn | cytosol | - | STM2927 | -
SEADNK1: adenosine kinase | SEatp + SEadn -> SEadp + SEh + SEamp | cytosol | - | STM0488 | -
SEUMPK: UMP kinase | SEatp + SEump <-> SEadp + SEudp | cytosol | - | STM0980 or STM0218 | -
SEURIDK2r: uridylate kinase dUMP | SEatp + SEdump <-> SEadp + SEdudp | cytosol | - | STM0218 | -
SERNDR4: ribonucleoside diphosphate reductase UDP | SEudp + SEtrdrd -> SEh2o + SEtrdox + SEdudp | cytosol | - | (STM2277 and STM2278) or (STM2807 and STM2808) | -
SEAP4AH: Ap4A hydrolase | SEh2o + SEap4a -> 2 SEadp + 2 SEh | cytosol | - | STM0088 | -
SEATPHs: ATP amine hydrolysis spontaneous | SEh2o + SEatp + SEh -> SEnh4 + SEitp | cytosol | - | none (spontaneous) | -
SENTP10: nucleoside triphosphatase ITP | SEh2o + SEitp -> SEpi + SEh + SEidp | cytosol | - | STM4584 or STM4349 | -
SECSND: Cytosine deaminase | SEh2o + SEh + SEcsn -> SEnh4 + SEura | cytosol | - | STM3334 | -
SEDURIPP: deoxyuridine phosphorylase | SEpi + SEduri <-> SEura + SE2dr1p | cytosol | - | STM4568 or STM4570 | -
SEPUNP2: purine nucleoside phosphorylase Deoxyadenosine | SEpi + SEdad-2 <-> SEade + SE2dr1p | cytosol | - | STM4570 | -
SEPUNP4: purine nucleoside phosphorylase Deoxyguanosine | SEpi + SEdgsn <-> SE2dr1p + SEgua | cytosol | - | STM2422 or STM4570 | -
SEPUNP6: purine nucleoside phosphorylase Deoxyinosine | SEpi + SEdin <-> SE2dr1p + SEhxan | cytosol | - | STM4570 | -
SETMDPP: thymidine phosphorylase | SEpi + SEthymd <-> SE2dr1p + SEthym | cytosol | - | STM4568 | -
SEPUNP5: purine nucleoside phosphorylase Inosine | SEpi + SEins <-> SEhxan + SEr1p | cytosol | - | STM4570 | -
SEPUNP1: purine nucleoside phosphorylase Adenosine | SEpi + SEadn <-> SEade + SEr1p | cytosol | - | STM4570 | -
SEPUNP3: purine nucleoside phosphorylase Guanosine | SEpi + SEgsn <-> SEgua + SEr1p | cytosol | - | STM4570 | -
SEGUAPRT: guanine phosphoribosyltransferase | SEprpp + SEgua -> SEppi + SEgmp | cytosol | - | STM0317 or STM0170 | -
SENTD9: 5 nucleotidase GMP | SEh2o + SEgmp -> SEpi + SEgsn | cytosol | - | STM2927 | -
SEGSNK: guanosine kinase | SEatp + SEgsn -> SEadp + SEh + SEgmp | cytosol | - | STM0491 | -
SECYTD: cytidine deaminase | SEh2o + SEh + SEcytd -> SEnh4 + SEuri | cytosol | - | STM2183 | -
SEPYNP2r: pyrimidine nucleoside phosphorylase uracil | SEpi + SEuri <-> SEura + SEr1p | cytosol | - | STM3968 | -
SEPUNP7: purine nucleoside phosphorylase Xanthosine | SEpi + SExtsn <-> SEr1p + SExan | cytosol | - | STM2422 | -
SEXPPT: xanthine phosphoribosyltransferase | SEprpp + SExan -> SEppi + SExmp | cytosol | - | STM0317 | -
SENNATr: nicotinate nucleotide adenylyltransferase | SEatp + SEh + SEnicrnt <-> SEppi + SEdnad | cytosol | - | STM0645 | -
SENTD10: 5 nucleotidase XMP | SEh2o + SExmp -> SEpi + SExtsn | cytosol | - | STM2927 | -
SEXTSNH: Xanthosine hydrolase | SEh2o + SExtsn -> SErib-D + SExan | cytosol | - | STM0051 | -
SEUPPRT: uracil phosphoribosyltransferase | SEprpp + SEura -> SEppi + SEump | cytosol | - | STM2498 | -
SENTD2: 5 nucleotidase UMP | SEh2o + SEump -> SEpi + SEuri | cytosol | - | STM4559.S or STM2927 | -
SEURIK2: uridine kinase GTPUridine | SEgtp + SEuri -> SEh + SEump + SEgdp | cytosol | - | STM2122 | -
SERNDR2: ribonucleoside diphosphate reductase GDP | SEgdp + SEtrdrd -> SEh2o + SEdgdp + SEtrdox | cytosol | - | (STM2277 and STM2278) or (STM2807 and STM2808) | -
SEAP5AH: Ap5A hydrolase | SEh2o + SEap5a -> SEatp + SEadp + 2 SEh | cytosol | - | STM0088 | -
SEADNCYC: adenylate cyclase | SEatp -> SEppi + SEcamp | cytosol | - | STM3939 | -
SEPDE1: 3',5'-cyclic-nucleotide phosphodiesterase | SEh2o + SEcamp -> SEh + SEamp | cytosol | - | - | -
SEDADA: Deoxyadenosine deaminase | SEh2o + SEh + SEdad-2 -> SEnh4 + SEdin | cytosol | - | STM1463 | -
SEDATPHs: dATP amine hydrolysis spontaneous | SEh2o + SEh + SEdatp -> SEnh4 + SEditp | cytosol | - | none (spontaneous) | -
SENTP11: nucleoside triphosphatase dITP | SEh2o + SEditp -> SEpi + SEh + SEdidp | cytosol | - | STM4584 | -
SEDCTPD: dCTP deaminase | SEh2o + SEh + SEdctp -> SEnh4 + SEdutp | cytosol | - | STM2121 | -
SEDUTPDP: dUTP diphosphatase | SEh2o + SEdutp -> SEh + SEppi + SEdump | cytosol | - | STM3731 | -
SENTD1: 5 nucleotidase dUMP | SEh2o + SEdump -> SEpi + SEduri | cytosol | - | STM2332 or STM2927 or STM4559.S | -
SEDURIK1: deoxyuridine kinase ATPDeoxyuridine | SEatp + SEduri -> SEadp + SEh + SEdump | cytosol | - | STM1750 | -